One subsystem of Generated by homology with MetaCyc database (JunGeng/Microbiota-D3), a genome-scale metabolic model of Fusobacterium periodonticum: 4 reactions and 5 genes.

reaction | equation | compartment | EC | gene rule | PMID
pyruvate synthase;pyruvate:ferredoxin oxidoreductase;pyruvate ferredoxin oxidoreductase;pyruvate-ferredoxin oxidoreductase | CoA + 2 Oxidized-ferredoxins + pyruvate <=> acetyl-CoA + CO2 + H+ + 2 Reduced-ferredoxins | system | 1.2.7.1 | WP_008793302.1 or WP_008794413.1 | -
acetyl-CoA C-acetyltransferase;acetoacetyl-CoA thiolase;acetyl-CoA acetyltransferase;acetoacetyl-CoA beta-ketothiolase | 2 acetyl-CoA <=> acetoacetyl-CoA + CoA | system | 2.3.1.9 | WP_008793776.1 | -
acetoacetyl-CoA transferase;acetate-acetoacetate CoA-transferase | acetoacetate + acetyl-CoA <=> acetate + acetoacetyl-CoA | system | 2.8.3.9 | WP_008794086.1 or WP_008794087.1 | -
butyryl-CoA:acetoacetate CoA-transferase;butyrate-acetoacetate CoA-transferase | acetoacetate + butanoyl-CoA <=> acetoacetyl-CoA + butanoate | system | 2.8.3.9 | WP_008794087.1 | -

Subsystem: pyruvate fermentation to acetone